test (arendma/Crekapp): Drug metabolism - other enzymes
Organism: an organism or community that the file does not name
17 reactions and 13 genes.

1. 6-mercaptopurine phosphoribosyltransferase (arm) (arm_6MPURPRT)
   6-Mercaptopurine + 5-Phospho-alpha-D-ribose 1-diphosphate → pmet_6MPURPRT  (cytosol)
   Genes: A8IR93 or A0A2K3DTH0 or A0A2K3DGA9

2. 6-mercaptopurine phosphoribosyltransferase (No1) (6MPURPRTNo1)
   pmet_6MPURPRT + 3.7136e-06 prot_A8IR93 → 6-Thioinosine-5'-monophosphate + Diphosphate  (cytosol)
   Genes: A8IR93

3. 6-thioinosine 5'-monophosphate:NAD oxidoreductase (No1) (6TINS5MPORNo1)
   6-Thioinosine-5'-monophosphate + H2O + Nicotinamide adenine dinucleotide + 8.4175e-05 prot_A8JAP7 → 6-Thioxanthine 5'-monophosphate + H+ + Nicotinamide adenine dinucleotide - reduced  (cytosol)
   Genes: A8JAP7

4. 6-thioxanthine 5'-monophosphate:L-glutamine amido-ligase (No1) (6TXAN5MPAMLNo1)
   6-Thioxanthine 5'-monophosphate + ATP + L-Glutamine + H2O + 0.00064599 prot_Q84UB2 → 6-Thioguanosine monophosphate + AMP + L-Glutamate + 2 H+ + Diphosphate  (cytosol)
   Genes: Q84UB2

5. 6-mercaptopurine phosphoribosyltransferase (No2) (6MPURPRTNo2)
   pmet_6MPURPRT + 3.7136e-06 prot_A0A2K3DTH0 → 6-Thioinosine-5'-monophosphate + Diphosphate  (cytosol)
   Genes: A0A2K3DTH0

6. 6-mercaptopurine phosphoribosyltransferase (No3) (6MPURPRTNo3)
   pmet_6MPURPRT + 3.7136e-06 prot_A0A2K3DGA9 → 6-Thioinosine-5'-monophosphate + Diphosphate  (cytosol)
   Genes: A0A2K3DGA9

7. thioguanine phosphoribosyltransferase (arm) (arm_TGUAPRT)
   5-Phospho-alpha-D-ribose 1-diphosphate + Thioguanine → pmet_TGUAPRT  (cytosol)
   Genes: A8IR93 or A0A2K3DTH0 or A0A2K3DGA9

8. thioguanine phosphoribosyltransferase (No1) (TGUAPRTNo1)
   3.7136e-06 prot_A8IR93 + pmet_TGUAPRT → 6-Thioguanosine monophosphate + Diphosphate  (cytosol)
   Genes: A8IR93

9. thioguanine phosphoribosyltransferase (No2) (TGUAPRTNo2)
   3.7136e-06 prot_A0A2K3DTH0 + pmet_TGUAPRT → 6-Thioguanosine monophosphate + Diphosphate  (cytosol)
   Genes: A0A2K3DTH0

10. thioguanine phosphoribosyltransferase (No3) (TGUAPRTNo3)
   3.7136e-06 prot_A0A2K3DGA9 + pmet_TGUAPRT → 6-Thioguanosine monophosphate + Diphosphate  (cytosol)
   Genes: A0A2K3DGA9

11. 5,6-dihydro-5-fluorouracil amidohydrolase (56DH5FLURAAMH), EC 3.5.2.2
   5,6-Dihydro-5-fluorouracil + H+ + H2O → alpha-Fluoro-beta-ureidopropionic acid  (cytosol)
   Genes: A0A2K3E1X8

12. alpha-fluoro-beta-ureidopropionic acid amidohydrolase (AFLBURPPAAMH), EC 3.5.1.6
   alpha-Fluoro-beta-ureidopropionic acid + H+ + H2O → alpha-Fluoro-beta-alanine + CO2 + Ammonium  (cytosol)
   Genes: A8HPY4

13. tegafur monooxygenase (TEGAMO), EC 1.14.14.1
   Reduced flavoprotein (cytochrome P-450) + H+ + O2 + Tegafur → 5-Fluorouracil + Oxidized flavoprotein (cytochrome P-450) + H2O + Succinic aldehyde  (cytosol)
   Genes: A8ITR3 or A0A2K3DLL4 or A0A2K3DLJ7

14. 5-fluorouracil:NADP oxidoreductase (No1) (5FLURAORNo1)
   5-Fluorouracil + Nicotinamide adenine dinucleotide phosphate - reduced + 0.00017361 prot_A0A2K3D064 → 5,6-Dihydro-5-fluorouracil + Nicotinamide adenine dinucleotide phosphate  (cytosol)
   Genes: A0A2K3D064

15. 5-fluorouracil phosphoribosyltransferase (No1) (5FLURAPRTNo1)
   5-Fluorouracil + 5-Phospho-alpha-D-ribose 1-diphosphate + 8.6806e-05 prot_A0A2K3E7W9 → 5-Fluorouridine monophosphate + H+ + Diphosphate  (cytosol)
   Genes: A0A2K3E7W9

16. cytochrome P-450 reductase, cytosol (No1) (CYTP450RNo1)
   Oxidized flavoprotein (cytochrome P-450) + H+ + Nicotinamide adenine dinucleotide phosphate - reduced + 2.7233e-05 prot_A0A2K3E7B7 → Reduced flavoprotein (cytochrome P-450) + Nicotinamide adenine dinucleotide phosphate  (cytosol)
   Genes: A0A2K3E7B7

17. cytochrome P-450 reductase, cytosol (reversible) (No1) (CYTP450R_REVNo1)
   Reduced flavoprotein (cytochrome P-450) + Nicotinamide adenine dinucleotide phosphate + 2.7233e-05 prot_A0A2K3E7B7 → Oxidized flavoprotein (cytochrome P-450) + H+ + Nicotinamide adenine dinucleotide phosphate - reduced  (cytosol)
   Genes: A0A2K3E7B7